Folate Metabolism in an organism or community that the file does not name
Subsystem of SRR9220364.asm1 (Gibbons-Lab/2021_microbiome_course_data), a genome-scale metabolic model of an organism or community that the file does not name. It holds 12 reactions and 11 genes.
The model file names no subsystems; reactions are grouped by the subsystem or pathway that their identifiers have in BiGG, VMH, KEGG or MetaCyc, so a group may be only a fragment of its pathway.

1. Folate reductase (FOLR2), EC 1.5.1.3
   Folate + NADPH + H+ => 7,8-Dihydrofolate + NADP+  (cytosol)
   Genes: k141_24_46
   Rhea 31103, 31104; KEGG R02236; MetaNetX MNXR97400

2. Formate-tetrahydrofolate ligase (FTHFLi), EC 6.3.4.3
   ATP + Formate + 5,6,7,8-Tetrahydrofolate => 10-Formyltetrahydrofolate + ADP + Phosphate  (cytosol)
   Genes: k141_24_275 or k141_9_233
   Rhea 20221, 20222; KEGG R00943; MetaNetX MNXR99672

3. Methenyltetrahydrofolate cyclohydrolase (MTHFC), EC 1.5.1.15, 3.5.4.9
   H2O + 5,10-Methenyltetrahydrofolate <=> 10-Formyltetrahydrofolate + H+  (cytosol)
   Genes: k141_24_275 or k141_9_233
   Rhea 23700, 23701; KEGG R01655; MetaNetX MNXR101748

4. Glycine Cleavage System (GLYCL), EC 1.4.4.2, 1.8.1.4, 2.1.2.10
   Glycine + NAD+ + 5,6,7,8-Tetrahydrofolate => CO2 + 5,10-Methylenetetrahydrofolate + NADH + Ammonium  (cytosol)
   Genes: k141_15_13 or (k141_15_13 and k141_9_532)
   Rhea 27758, 27759; KEGG R01221; MetaNetX MNXR100330

5. Methylenetetrahydrofolate dehydrogenase (NADP) (MTHFD), EC 1.5.1.5
   5,10-Methylenetetrahydrofolate + NADP+ <=> 5,10-Methenyltetrahydrofolate + NADPH  (cytosol)
   Genes: k141_24_275 or k141_9_233
   Rhea 22812, 22813; KEGG R01220; MetaNetX MNXR101749

6. Methenyltetrahydrofolate cyclohydrolase (MTHFC_1), EC 1.5.1.15, 3.5.4.9
   H2O + 5,10-Methenyltetrahydrofolate => 10-Formyltetrahydrofolate + H+  (cytosol)
   Genes: k141_9_233
   Rhea 23700, 23701; KEGG R01655; MetaNetX MNXR101748

7. Tetrahydrofolate aminomethyltransferase (THFAT), EC 2.1.2.10
   H2O + 5,10-Methenyltetrahydrofolate => 5-Formyltetrahydrofolate + H+  (cytosol)
   Genes: k141_9_478
   Rhea 34767, 34768; KEGG R02300; MetaNetX MNXR99614

8. 5 formethyltetrahydrofolate cyclo ligase (FTHFCL), EC 6.3.3.2
   5-Formyltetrahydrofolate + ATP => ADP + 5,10-Methenyltetrahydrofolate + Phosphate  (cytosol)
   Genes: k141_24_154
   Rhea 10488, 10489; KEGG R02301; MetaNetX MNXR99668

9. Methylenetetrahydrofolate dehydrogenase  NAD (MTHFD2i), EC 1.5.1.15
   5,10-Methylenetetrahydrofolate + NAD+ => 5,10-Methenyltetrahydrofolate + NADH  (cytosol)
   Genes: k141_9_233
   Rhea 22892, 22893; KEGG R01218; MetaNetX MNXR101750

10. 5 10 methylenetetrahydrofolatereductase  NADPH (MTHFR3), EC 1.5.1.20
   2 H+ + 5,10-Methylenetetrahydrofolate + NADPH => 5-Methyltetrahydrofolate + NADP+  (cytosol)
   Genes: k141_9_329
   Rhea 19817, 19818; KEGG R01224; MetaNetX MNXR101752

11. 2-amino-4-hydroxy-6-hydroxymethyldihydropteridine diphosphokinase (HPPK)
   2 Amino 4 hydroxy 6 hydroxymethyl 7 8 dihydropteridine + ATP => 2 Amino 4 hydroxy 6 hydroxymethyl 7 8 dihydropteridine diphosphate + AMP + H+  (cytosol)
   Genes: k141_24_23 or k141_24_24 or k141_24_25
   MetaNetX MNXR138523

12. Dihydropteroate synthase (FOLD3), EC 2.5.1.15
   2 Amino 4 hydroxy 6 hydroxymethyl 7 8 dihydropteridine diphosphate + 4-Aminobenzoate => Dihydropteroate + Diphosphate  (cytosol)
   Genes: k141_24_24
   MetaNetX MNXR143108